Path2Models BMID000000140446: Nitrogen metabolism
Organism: Anaeromyxobacter sp. (strain Fw109-5)
25 reactions and 45 genes.
The model assigns no subsystems; reactions are grouped by the KEGG pathway of their KEGG reaction, so a group may be only a fragment of its pathway. Arrows are two-way because the pipeline did not curate directions.

1. L-Glutamate:ammonia ligase (ADP-forming), EC 6.3.1.2
   H(+) + L-glutamine zwitterion + ADP + phosphate ⇌ NH4(+) + ATP + L-glutamate  (intracellular)
   Genes: Anae109_4400

2. L-Glutamate:NADP+ oxidoreductase (transaminating), EC 1.4.1.13
   H(+) + 2-oxoglutarate + L-glutamine zwitterion + NADPH ⇌ NADP(+) + 2 L-glutamate  (intracellular)
   Genes: Anae109_0855 or Anae109_2052 or Anae109_2066 or Anae109_3000 or Anae109_1247 or MetaCyc_GHMT_860_MONOMER or MetaCyc_GHMT_2781_MONOMER

3. L-glutamate:NAD+ oxidoreductase (transaminating), EC 1.4.1.14
   H(+) + NADH(2-) + 2-oxoglutarate + L-glutamine zwitterion ⇌ NAD(+) + 2 L-glutamate  (intracellular)
   Genes: Anae109_0855 or Anae109_2052 or Anae109_2066 or Anae109_3000 or Anae109_1247 or MetaCyc_GHMT_860_MONOMER or MetaCyc_GHMT_2781_MONOMER

4. L-glutamate:NAD+ oxidoreductase (deaminating), EC 1.4.1.2, 1.4.1.3, 1.4.1.4
   H2O + NAD(+) + L-glutamate ⇌ H(+) + NADH(2-) + NH4(+) + 2-oxoglutarate  (intracellular)
   Genes: Anae109_2052 or Anae109_3000 or Anae109_0855 or Anae109_2066

5. L-Glutamate:NADP+ oxidoreductase (deaminating), EC 1.4.1.13, 1.4.1.2, 1.4.1.3, 1.4.1.4
   H2O + NADP(+) + L-glutamate ⇌ H(+) + NH4(+) + 2-oxoglutarate + NADPH  (intracellular)
   Genes: Anae109_2052 or Anae109_3000 or Anae109_0855 or Anae109_2066 or MetaCyc_GHMT_860_MONOMER or MetaCyc_GHMT_2781_MONOMER or MetaCyc_GHMT_3033_MONOMER

6. L-glutamate:ferredoxin oxidoreductase (transaminating), EC 1.4.7.1
   2 H(+) + 2 reduced ferredoxin + 2-oxoglutarate + L-glutamine zwitterion ⇌ 2 oxidized ferredoxin + 2 L-glutamate  (intracellular)
   Genes: Anae109_0854 or MetaCyc_GHMT_860_MONOMER or MetaCyc_GHMT_2781_MONOMER or MetaCyc_GHMT_859_MONOMER

7. reduced ferredoxin:dinitrogen oxidoreductase (ATP-hydrolysing), EC 1.18.6.1
   8 H(+) + 8 reduced ferredoxin + 16 H2O + 16 ATP + dinitrogen ⇌ 2 NH4(+) + 8 oxidized ferredoxin + 16 ADP + 16 phosphate + H2  (intracellular)
   Genes: Anae109_3028 or Anae109_3029 or Anae109_3030 or MetaCyc_GHMT_3060_MONOMER or MetaCyc_GHMT_3061_MONOMER or MetaCyc_GHMT_3062_MONOMER or MetaCyc_GHMT_3063_MONOMER

8. nitrite:ferredoxin oxidoreductase, EC 1.7.7.2
   nitrite + 2 oxidized ferredoxin + H2O ⇌ 2 reduced ferredoxin + nitrate  (intracellular)
   Genes: Anae109_3595 or Anae109_3596 or Anae109_3597

9. Ammonia:ferredoxin oxidoreductase, EC 1.7.7.1
   7 H(+) + nitrite + 6 reduced ferredoxin ⇌ NH4(+) + 6 oxidized ferredoxin + 2 H2O  (intracellular)
   Genes: Anae109_0955 or Anae109_0956 or MetaCyc_GHMT_4486_MONOMER

10. ammonia:ferricytochrome-c oxidoreductase, EC 1.7.2.2
   6 H(+) + nitrite + 6 ferrocytochrome c ⇌ NH4(+) + 2 H2O + 6 ferricytochrome c  (intracellular)
   Genes: Anae109_0955 or Anae109_0956

11. nitrogen:ferricytochrome-c oxidoreductase (N2O-forming), EC 1.7.2.4
   H2O + 2 ferricytochrome c + dinitrogen ⇌ 2 H(+) + 2 ferrocytochrome c + dinitrogen oxide  (intracellular)
   Genes: Anae109_0244

12. nitrous-oxide:ferricytochrome-c oxidoreductase, EC 1.7.2.5
   H2O + 2 ferricytochrome c + dinitrogen oxide ⇌ 2 H(+) + 2 nitric oxide + 2 ferrocytochrome c  (intracellular)
   Genes: Anae109_2427 or Anae109_2758 or Anae109_2759 or Anae109_3848

13. nitrous-oxide:NAD+ oxidoreductase, EC 1.7.1.14, 1.7.2.5, 1.7.99.7
   H2O + dinitrogen oxide + NAD(+) ⇌ H(+) + NADH(2-) + 2 nitric oxide  (intracellular)
   Genes: Anae109_2427 or Anae109_2758 or Anae109_2759 or Anae109_3848

14. nitrite:NAD+ oxidoreductase, EC 1.17.3.2, 1.7.1.1, 1.7.1.2
   H(+) + NADH(2-) + nitrate ⇌ nitrite + H2O + NAD(+)  (intracellular)
   Genes: Anae109_3595 or Anae109_3596 or Anae109_3597

15. NIRBD-RXN.c, EC 1.6.6.-, 1.7.1.4
   5 H(+) + 3 NADH(2-) + nitrite ⇌ NH4(+) + 2 H2O + 3 NAD(+)  (intracellular)
   Genes: Anae109_0955 or Anae109_0956

16. Reduced flavodoxin:dinitrogen oxidoreductase (ATP-hydrolysing), EC 1.19.6.1
   H2O + ATP + 6 a reduced flavodoxin + dinitrogen ⇌ 2 NH4(+) + 6 an oxidized flavodoxin + ADP + phosphate  (intracellular)
   Genes: Anae109_3028 or Anae109_3029 or Anae109_3030

17. R09809, EC 1.7.1.14
   H2O + dinitrogen oxide ⇌ NH4(+) + nitric oxide  (intracellular)
   Genes: Anae109_2427 or Anae109_2758 or Anae109_2759 or Anae109_3848

18. Nitrite reductase (NAD(P)H), EC 1.7.1.4
   5 H(+) + nitrite + 3 NADPH ⇌ NH4(+) + 2 H2O + 3 NADP(+)  (intracellular)
   Genes: Anae109_0955 or Anae109_0956 or MetaCyc_GHMT_3649_MONOMER

19. nitrite:NADP+ oxidoreductase, EC 1.7.1.1, 1.7.1.2, 1.7.1.3
   H(+) + nitrate + NADPH ⇌ nitrite + H2O + NADP(+)  (intracellular)
   Genes: Anae109_3595 or Anae109_3596 or Anae109_3597

20. nitrous-oxide:NADP+ oxidoreductase, EC 1.7.1.14, 1.7.2.5
   H2O + NADP(+) + dinitrogen oxide ⇌ H(+) + 2 nitric oxide + NADPH  (intracellular)
   Genes: Anae109_2427 or Anae109_2758 or Anae109_2759 or Anae109_3848 or MetaCyc_GHMT_2451_MONOMER or MetaCyc_GHMT_3898_MONOMER

21. R09808, EC 1.7.1.14
   dinitrogen oxide + dinitrogen ⇌ hydrogen azide + nitric oxide  (intracellular)
   Genes: Anae109_2427 or Anae109_2758 or Anae109_2759 or Anae109_3848

22. nitrite:acceptor oxidoreductase, EC 1.7.99.4
   nitrite + H2O + an oxidized electron acceptor ⇌ nitrate + AH2  (intracellular)
   Genes: Anae109_3595 or Anae109_3596 or Anae109_3597 or MetaCyc_GHMT_3641_MONOMER

23. Nitrile aminohydrolase, EC 3.5.5.1, 3.5.5.2, 3.5.5.5, 3.5.5.7
   2 H2O + a nitrile ⇌ NH4(+) + fatty acid anion  (intracellular)
   Genes: MetaCyc_GHMT_3742_MONOMER

24. Carbon-dioxide:ammonia ligase (ADP-forming,carbamate-phosphorylating), EC 6.3.4.16
   3 H(+) + carbamoyl phosphate(2-) + 2 ADP + phosphate ⇌ CO(2) + NH4(+) + H2O + 2 ATP  (intracellular)
   Genes: MetaCyc_GHMT_2088_MONOMER or MetaCyc_GHMT_2207_MONOMER

25. carbonate hydro-lyase (carbon-dioxide-forming), EC 1.6.5.4, 4.2.1.1
   H(+) + bicarbonate ⇌ CO(2) + H2O  (intracellular)
   Genes: Anae109_1166 or Anae109_2454 or Anae109_2841 or MetaCyc_GHMT_1172_MONOMER or MetaCyc_GHMT_2478_MONOMER or MetaCyc_GHMT_2875_MONOMER or MetaCyc_GHMT_3243_MONOMER or MetaCyc_GHMT_3685_MONOMER or MetaCyc_GHMT_3702_MONOMER